One subsystem of Path2Models BMID000000142193, a genome-scale metabolic model of Streptococcus pneumoniae SPN994039: 21 reactions and 14 genes.
The model assigns no subsystems; reactions are grouped by the KEGG pathway of their KEGG reaction, so a group may be only a fragment of its pathway. Arrows are two-way because the pipeline did not curate directions.

reaction | equation | compartment | EC | gene rule | PMID
5-phosphoribosylamine:diphosphate phospho-alpha-D-ribosyltransferase (glutamate-amidating) | H2O + L-glutamine zwitterion + 5-phosphoribosyl diphosphate <-> diphosphate(3-) + 5-phosphonato-D-ribosylaminium(1-) + L-glutamate | intracellular | 2.4.2.14 | SPN994039_00910 | -
hydrogen-carbonate:L-glutamine amido-ligase (ADP-forming, carbamate-phosphorylating) | H2O + 2 ATP + L-glutamine zwitterion + bicarbonate <-> 2 H(+) + carbamoyl phosphate(2-) + 2 ADP + L-glutamate + phosphate | intracellular | 6.3.5.5 | SPN994039_11300 or SPN994039_11310 | -
carbamoyl-phosphate:L-aspartate carbamoyltransferase | H(+) + N-carbamoyl-L-aspartate(2-) + phosphate <-> carbamoyl phosphate(2-) + L-aspartate(1-) | intracellular | 2.1.3.2 | SPN994039_11320 | -
IMP:L-aspartate ligase (GDP-forming) | H(+) + IMP(2-) + L-aspartate(1-) + GTP <-> 2 H(+) + GDP(2-) + N(6)-(1,2-dicarboxylatoethyl)-AMP(4-) + phosphate | intracellular | 6.3.4.4 | SPN994039_00170 | -
N6-(1,2-dicarboxyethyl)AMP AMP-lyase (fumarate-forming) | AMP + fumarate(2-) <-> N(6)-(1,2-dicarboxylatoethyl)-AMP(4-) | intracellular | 4.3.2.2 | SPN994039_01000 | -
L-aspartate:ammonia ligase (AMP-forming) | H(+) + diphosphate(3-) + AMP + L-asparagine zwitterion <-> NH4(+) + ATP + L-aspartate(1-) | intracellular | 6.3.1.1, 6.3.5.4 | SPN994039_17240 or SPN994039_17510 | -
L-Asparagine amidohydrolase | NH4(+) + L-aspartate(1-) <-> L-asparagine zwitterion + H2O | intracellular | 3.5.1.1, 3.5.1.38, 3.5.5.4 | SPN994039_17510 or SPN994039_17240 | -
L-aspartate:L-glutamine amido-ligase (AMP-forming) | H2O + ATP + L-glutamine zwitterion + L-aspartate(1-) <-> H(+) + diphosphate(3-) + AMP + L-asparagine zwitterion + L-glutamate | intracellular | 6.3.5.4 | SPN994039_17240 or SPN994039_17510 | -
L-Alanine:2-oxoglutarate aminotransferase | pyruvate + L-glutamate <-> 2-oxoglutarate + L-alanine zwitterion | intracellular | 2.6.1.2 | SPN994039_17470 | -
L-Glutamate:NADP+ oxidoreductase (deaminating) | H2O + NADP(+) + L-glutamate <-> H(+) + NH4(+) + 2-oxoglutarate + NADPH | intracellular | 1.4.1.13, 1.4.1.2, 1.4.1.3, 1.4.1.4 | SPN994039_11560 | -
L-glutamate:NAD+ oxidoreductase (deaminating) | H2O + NAD(+) + L-glutamate <-> H(+) + NADH(2-) + NH4(+) + 2-oxoglutarate | intracellular | 1.4.1.2, 1.4.1.3, 1.4.1.4 | SPN994039_11560 | -
L-glutamate:NAD+ oxidoreductase (transaminating) | H(+) + NADH(2-) + 2-oxoglutarate + L-glutamine zwitterion <-> NAD(+) + 2 L-glutamate | intracellular | 1.4.1.14 | SPN994039_11560 | -
L-Glutamate:ammonia ligase (ADP-forming) | H(+) + L-glutamine zwitterion + ADP + phosphate <-> NH4(+) + ATP + L-glutamate | intracellular | 6.3.1.2 | SPN994039_04580 | -
L-glutamine:D-fructose-6-phosphate isomerase (deaminating) | L-glutamine zwitterion + beta-D-fructofuranose 6-phosphate(2-) <-> 2-ammonio-2-deoxy-D-glucopyranose 6-phosphate(1-) + L-glutamate | intracellular | 2.6.1.16 | SPN994039_02810 or SPN994039_12350 | -
L-Glutamine amidohydrolase | H2O + L-glutamine zwitterion <-> NH4(+) + L-glutamate | intracellular | 1.4.1.13, 1.4.7.1, 3.5.1.2, 3.5.1.38, 4.3.3.6, 6.3.5.4, 6.3.5.5 | SPN994039_04580 | -
L-Glutamate:NADP+ oxidoreductase (transaminating) | H(+) + 2-oxoglutarate + L-glutamine zwitterion + NADPH <-> NADP(+) + 2 L-glutamate | intracellular | 1.4.1.13 | SPN994039_11560 | -
L-Aspartate:2-oxoglutarate aminotransferase | oxaloacetate + L-glutamate <-> 2-oxoglutarate + L-aspartate(1-) | intracellular | 2.6.1.1 | SPN994039_17470 | -
L-alanine:oxaloacetate aminotransferase | pyruvate + L-aspartate(1-) <-> L-alanine zwitterion + oxaloacetate | intracellular | 2.6.1.12 | SPN994039_17470 | -
L-Alanine:glyoxylate aminotransferase | pyruvate + glycine <-> L-alanine zwitterion + glyoxylate | intracellular | 2.6.1.44 | SPN994039_17470 | -
L-Alanine:NAD+ oxidoreductase (deaminating) | H2O + L-alanine zwitterion + NAD(+) <-> H(+) + NADH(2-) + NH4(+) + pyruvate | intracellular | 1.4.1.1 | SPN994039_17470 | -
Carbon-dioxide:ammonia ligase (ADP-forming,carbamate-phosphorylating) | 3 H(+) + carbamoyl phosphate(2-) + 2 ADP + phosphate <-> CO(2) + NH4(+) + H2O + 2 ATP | intracellular | 6.3.4.16 | SPN994039_18900 | -

Subsystem: Alanine, aspartate and glutamate metabolism